Glycerophospholipid metabolism in Escherichia coli KTE55 (part 2 of 2)
Subsystem of AGORA2 Escherichia coli KTE55, a genome-scale metabolic model of Escherichia coli KTE55, version 2.01. It holds 204 reactions and 80 genes.

104. anteisoheptadecanoyl-phosphatidylserine decarboxylase (PSDAI17), EC 4.1.1.65
   H+ + Phosphatidylserine (14-methyl-hexadecanoyl, anteiso-C17) => CO2 + Phosphatidylethanolamine (14-methyl-hexadecanoyl, anteiso-C17)  (cytosol)
   Genes: A1SI_RS23335

105. isotetradecanoyl-glycerol-3-phosphate O-acyltransferase (G3PATI14), EC 2.3.1.15
   Glycerol 3-phosphate + H+ + fa1coa,Iso-C14:0 CoA Isotetradecanoyl-CoA => 1-isotetradecanoyl-sn-glycerol 3-phosphate (12-methyl-tridecanoyl, iso-C14) + CoA  (cytosol)
   Genes: (WP_001272796.1 or A1SI_RS24055) or (A1SI_RS04745 and A1SI_RS15320)

106. isotetradecanoyl-1-acylglycerol-3-phosphate O-acyltransferase (ACOAAGPATI14), EC 2.3.1.51
   1-isotetradecanoyl-sn-glycerol 3-phosphate (12-methyl-tridecanoyl, iso-C14) + fa1coa,Iso-C14:0 CoA Isotetradecanoyl-CoA => CoA + H+ + 1,2-diisotetradecanoyl-sn-glycerol 3-phosphate (12-methyl-tridecanoyl, iso-C14)  (cytosol)
   Genes: WP_000965712.1 or A1SI_RS04985

107. isotetradecanoyl-phosphatidate cytidylyltransferase (DASYNI14), EC 2.7.7.41
   CTP + H+ + 1,2-diisotetradecanoyl-sn-glycerol 3-phosphate (12-methyl-tridecanoyl, iso-C14) => CDP-1,2-diisotetradecanoylglycerol (12-methyl-tridecanoyl, iso-C14) + Diphosphate  (cytosol)
   Genes: A1SI_RS20590 or A1SI_RS13550 or WP_000922441.1

108. isotetradecanoyl-CDPdiacylglycerolsn-glycerol-3-phosphate 3-phosphatidyltransferase (PGSAI14), EC 2.7.8.5
   CDP-1,2-diisotetradecanoylglycerol (12-methyl-tridecanoyl, iso-C14) + Glycerol 3-phosphate => CMP + H+ + Phosphatidylglycerophosphate (12-methyltridecanoyl, iso-C14)  (cytosol)
   Genes: WP_001160187.1 or A1SI_RS13555 or A1SI_RS11325

109. isotetradecanoyl-Phosphatidylglycerophosphate phosphohydrolase (PGPPI14), EC 3.1.3.27
   H2O + Phosphatidylglycerophosphate (12-methyltridecanoyl, iso-C14) => Phosphatidylglycerol (12-methyltridecanoyl, iso-C14) + phosphate  (cytosol)
   Genes: (A1SI_RS18770 or WP_000154049.1) or (WP_001256553.1 or A1SI_RS13945)

110. isotetradecanoyl-CDPdiacylglycerol-serine O-phosphatidyltransferase (PSSAI14), EC 2.7.8.8
   CDP-1,2-diisotetradecanoylglycerol (12-methyl-tridecanoyl, iso-C14) + L-serine => CMP + H+ + Phosphatidylserine (12-methyl-tridecanoyl, iso-C14)  (cytosol)
   Genes: A1SI_RS07675

111. isotetradecanoyl-phosphatidylserine decarboxylase (PSDI14), EC 4.1.1.65
   H+ + Phosphatidylserine (12-methyl-tridecanoyl, iso-C14) => CO2 + Phosphatidylethanolamine (12-methyl-tridecanoyl, iso-C14)  (cytosol)
   Genes: A1SI_RS23335

112. isopentadecanoyl-glycerol-3-phosphate O-acyltransferase (G3PATI15), EC 2.3.1.15
   Glycerol 3-phosphate + H+ + fa3coa,Iso-C15:0 CoA Isopentadecanoyl-CoA => 1-isopentadecanoyl-sn-glycerol 3-phosphate (13-methyl-tetradecanoyl, iso-C15) + CoA  (cytosol)
   Genes: (WP_001272796.1 or A1SI_RS24055) or (A1SI_RS04745 and A1SI_RS15320)

113. isopentadecanoyl-1-acylglycerol-3-phosphate O-acyltransferase (ACOAAGPATI15), EC 2.3.1.51
   1-isopentadecanoyl-sn-glycerol 3-phosphate (13-methyl-tetradecanoyl, iso-C15) + fa3coa,Iso-C15:0 CoA Isopentadecanoyl-CoA => CoA + H+ + 1,2-diisopentadecanoyl-sn-glycerol 3-phosphate (13-methyl-tetradecanoyl, iso-C15)  (cytosol)
   Genes: WP_000965712.1 or A1SI_RS04985

114. isopentadecanoyl-phosphatidate cytidylyltransferase (DASYNI15), EC 2.7.7.41
   CTP + H+ + 1,2-diisopentadecanoyl-sn-glycerol 3-phosphate (13-methyl-tetradecanoyl, iso-C15) => CDP-1,2-diisopentadecanoylglycerol (13-methyl-tetradecanoyl, iso-C15) + Diphosphate  (cytosol)
   Genes: WP_000922441.1 or A1SI_RS13550 or A1SI_RS20590

115. isopentadecanoyl-CDPdiacylglycerolsn-glycerol-3-phosphate 3-phosphatidyltransferase (PGSAI15), EC 2.7.8.5
   CDP-1,2-diisopentadecanoylglycerol (13-methyl-tetradecanoyl, iso-C15) + Glycerol 3-phosphate => CMP + H+ + Phosphatidylglycerophosphate (13-methyltetradecanoyl, iso-C15)  (cytosol)
   Genes: WP_001160187.1 or A1SI_RS11325 or A1SI_RS13555

116. isopentadecanoyl-Phosphatidylglycerophosphate phosphohydrolase (PGPPI15), EC 3.1.3.27
   H2O + Phosphatidylglycerophosphate (13-methyltetradecanoyl, iso-C15) => Phosphatidylglycerol (13-methyltetradecanoyl, iso-C15) + phosphate  (cytosol)
   Genes: (A1SI_RS18770 or WP_000154049.1) or (WP_001256553.1 or A1SI_RS13945)

117. isopentadecanoyl-CDPdiacylglycerol-serine O-phosphatidyltransferase (PSSAI15), EC 2.7.8.8
   CDP-1,2-diisopentadecanoylglycerol (13-methyl-tetradecanoyl, iso-C15) + L-serine => CMP + H+ + Phosphatidylserine (13-methyl-tetradecanoyl, iso-C15)  (cytosol)
   Genes: A1SI_RS07675

118. isopentadecanoyl-phosphatidylserine decarboxylase (PSDI15), EC 4.1.1.65
   H+ + Phosphatidylserine (13-methyl-tetradecanoyl, iso-C15) => CO2 + Phosphatidylethanolamine (13-methyl-tetradecanoyl, iso-C15)  (cytosol)
   Genes: A1SI_RS23335

119. isohexadecanoyl-glycerol-3-phosphate O-acyltransferase (G3PATI16), EC 2.3.1.15
   Glycerol 3-phosphate + H+ + fa6coa,Iso-C16:0 CoA Isohexadecanoyl-CoA => 1-isohexadecanoyl-sn-glycerol 3-phosphate (14-methyl-pentadecanoyl, iso-C16) + CoA  (cytosol)
   Genes: (WP_001272796.1 or A1SI_RS24055) or (A1SI_RS04745 and A1SI_RS15320)

120. isohexadecanoyl-1-acylglycerol-3-phosphate O-acyltransferase (ACOAAGPATI16), EC 2.3.1.51
   1-isohexadecanoyl-sn-glycerol 3-phosphate (14-methyl-pentadecanoyl, iso-C16) + fa6coa,Iso-C16:0 CoA Isohexadecanoyl-CoA => CoA + H+ + 1,2-diisohexadecanoyl-sn-glycerol 3-phosphate (14-methyl-pentadecanoyl, iso-C16)  (cytosol)
   Genes: A1SI_RS04985 or WP_000965712.1

121. isohexadecanoyl-phosphatidate cytidylyltransferase (DASYNI16), EC 2.7.7.41
   CTP + H+ + 1,2-diisohexadecanoyl-sn-glycerol 3-phosphate (14-methyl-pentadecanoyl, iso-C16) => CDP-1,2-diisohexadecanoylglycerol (14-methyl-pentadecanoyl, iso-C16) + Diphosphate  (cytosol)
   Genes: WP_000922441.1 or A1SI_RS13550 or A1SI_RS20590

122. isohexadecanoyl-CDPdiacylglycerolsn-glycerol-3-phosphate 3-phosphatidyltransferase (PGSAI16), EC 2.7.8.5
   CDP-1,2-diisohexadecanoylglycerol (14-methyl-pentadecanoyl, iso-C16) + Glycerol 3-phosphate => CMP + H+ + Phosphatidylglycerophosphate (14-methylpentadecanoyl, iso-C16)  (cytosol)
   Genes: A1SI_RS13555 or A1SI_RS11325 or WP_001160187.1

123. isohexadecanoyl-Phosphatidylglycerophosphate phosphohydrolase (PGPPI16), EC 3.1.3.27
   H2O + Phosphatidylglycerophosphate (14-methylpentadecanoyl, iso-C16) => Phosphatidylglycerol (14-methylpentadecanoyl, iso-C16) + phosphate  (cytosol)
   Genes: (A1SI_RS18770 or WP_000154049.1) or (WP_001256553.1 or A1SI_RS13945)

124. isohexadecanoyl-CDPdiacylglycerol-serine O-phosphatidyltransferase (PSSAI16), EC 2.7.8.8
   CDP-1,2-diisohexadecanoylglycerol (14-methyl-pentadecanoyl, iso-C16) + L-serine => CMP + H+ + Phosphatidylserine (14-methyl-pentadecanoyl, iso-C16)  (cytosol)
   Genes: A1SI_RS07675

125. isohexadecanoyl-phosphatidylserine decarboxylase (PSDI16), EC 4.1.1.65
   H+ + Phosphatidylserine (14-methyl-pentadecanoyl, iso-C16) => CO2 + Phosphatidylethanolamine (14-methyl-pentadecanoyl, iso-C16)  (cytosol)
   Genes: A1SI_RS23335

126. isoheptadecanoyl-glycerol-3-phosphate O-acyltransferase (G3PATI17), EC 2.3.1.15
   Glycerol 3-phosphate + fa11coa, Iso-C17:0 CoA Isoheptadecanoyl-CoA => 1-isoheptadecanoyl-sn-glycerol 3-phosphate (15-methyl-hexadecanoyl, iso-C17) + CoA  (cytosol)
   Genes: (WP_001272796.1 or A1SI_RS24055) or (A1SI_RS04745 and A1SI_RS15320)

127. isoheptadecanoyl-1-acylglycerol-3-phosphate O-acyltransferase (ACOAAGPATI17), EC 2.3.1.51
   1-isoheptadecanoyl-sn-glycerol 3-phosphate (15-methyl-hexadecanoyl, iso-C17) + fa11coa, Iso-C17:0 CoA Isoheptadecanoyl-CoA => CoA + 1,2-diisoheptadecanoyl-sn-glycerol 3-phosphate (15-methyl-hexadecanoyl, iso-C17)  (cytosol)
   Genes: A1SI_RS04985 or WP_000965712.1

128. isoheptadecanoyl-phosphatidate cytidylyltransferase (DASYNI17), EC 2.7.7.41
   CTP + H+ + 1,2-diisoheptadecanoyl-sn-glycerol 3-phosphate (15-methyl-hexadecanoyl, iso-C17) => CDP-1,2-diisoheptadecanoylglycerol (15-methyl-hexadecanoyl, iso-C17) + Diphosphate  (cytosol)
   Genes: WP_000922441.1 or A1SI_RS20590 or A1SI_RS13550

129. isoheptadecanoyl-CDPdiacylglycerolsn-glycerol-3-phosphate 3-phosphatidyltransferase (PGSAI17), EC 2.7.8.5
   CDP-1,2-diisoheptadecanoylglycerol (15-methyl-hexadecanoyl, iso-C17) + Glycerol 3-phosphate => CMP + H+ + Phosphatidylglycerophosphate (15-methyl-hexadecanoyl, iso-C17)  (cytosol)
   Genes: A1SI_RS11325 or A1SI_RS13555 or WP_001160187.1

130. isoheptadecanoyl-Phosphatidylglycerophosphate phosphohydrolase (PGPPI17), EC 3.1.3.27
   H2O + Phosphatidylglycerophosphate (15-methyl-hexadecanoyl, iso-C17) => Phosphatidylglycerol (15-methyl-hexadecanoyl, iso-C17) + phosphate  (cytosol)
   Genes: (A1SI_RS18770 or WP_000154049.1) or (WP_001256553.1 or A1SI_RS13945)

131. isoheptadecanoyl-CDPdiacylglycerol-serine O-phosphatidyltransferase (PSSAI17), EC 2.7.8.8
   CDP-1,2-diisoheptadecanoylglycerol (15-methyl-hexadecanoyl, iso-C17) + L-serine => CMP + H+ + Phosphatidylserine (15-methyl-hexadecanoyl, iso-C17)  (cytosol)
   Genes: A1SI_RS07675

132. isoheptadecanoyl-phosphatidylserine decarboxylase (PSDI17), EC 4.1.1.65
   H+ + Phosphatidylserine (15-methyl-hexadecanoyl, iso-C17) => CO2 + Phosphatidylethanolamine (15-methyl-hexadecanoyl, iso-C17)  (cytosol)
   Genes: A1SI_RS23335

133. Glycerol-3-Phosphate Dehydrogenase (NAD) (G3PD1), EC 1.1.1.94
   Glycerol 3-phosphate + NAD+ <=> Dihydroxyacetone phosphate + H+ + NADH  (cytosol)
   Genes: A1SI_RS01860 or A1SI_RS01860

134. Alkaline Phosphatase (ALKP), EC 3.1.3.1
   Dihydroxyacetone phosphate + H2O => glycerone + phosphate  (cytosol)
   Genes: (A1SI_RS18935 or WP_000814404.1) or WP_000114251.1

135. Acyl-CoA:glycerone-phosphate O-acyltransferase (GPOAT)
   Acyl coenzyme A + Dihydroxyacetone phosphate <=> 1-acylglycerone 3-phosphate(2-) + CoA + H+  (cytosol)
   Genes: WP_001122785.1 or A1SI_RS24230

136. glycerol-3-phosphate dehydrogenase (NADP) (G3PD2), EC 1.1.1.94
   Glycerol 3-phosphate + NADP+ => Dihydroxyacetone phosphate + H+ + NADPH  (cytosol)
   Genes: A1SI_RS01860 or A1SI_RS01860

137. glycerol-3-phosphate dehydrogenase (ubiquinone-8) (G3PD5), EC 1.1.99.5
   Glycerol 3-phosphate + Ubiquinone-8 => Dihydroxyacetone phosphate + Ubiquinol-8  (cytosol)
   Genes: WP_000448161.1

138. glycerol-3-phosphate dehydrogenase (menaquinone-8) (G3PD6), EC 1.1.99.5
   Glycerol 3-phosphate + Menaquinone 8 => Dihydroxyacetone phosphate + Menaquinol 8  (cytosol)
   Genes: A1SI_RS02840 or ((A1SI_RS09440 or WP_001209932.1) and A1SI_RS09445)

139. glycerol-3-phosphate dehydrogenase (demethylmenaquinone-8) (G3PD7), EC 1.1.99.5
   2-Demethylmenaquinone 8 + Glycerol 3-phosphate => 2-Demethylmenaquinol 8 + Dihydroxyacetone phosphate  (cytosol)
   Genes: A1SI_RS02840 or (A1SI_RS09445 and (WP_001209932.1 or A1SI_RS09440))

140. glycerol 3 phosphate dehydrogenase FAD irreversible (G3PD8i)
   FAD + Glycerol 3-phosphate => Dihydroxyacetone phosphate + FADH2  (cytosol)
   Genes: (WP_001209932.1 or A1SI_RS09440) or A1SI_RS02840 or A1SI_RS09445 or WP_000448161.1

141. Phosphatidylserine syntase (n-C14:0) (PSSA140), EC 2.7.8.8
   CDP-1,2-ditetradecanoylglycerol + L-serine => CMP + H+ + phosphatidylserine (ditetradecanoyl, n-C14:0)  (cytosol)
   Genes: A1SI_RS07675

142. Phosphatidylserine decarboxylase (n-C14:0) (PSD140), EC 4.1.1.65
   H+ + phosphatidylserine (ditetradecanoyl, n-C14:0) => CO2 + phosphatidylethanolamine (ditetradecanoyl, n-C14:0)  (cytosol)
   Genes: A1SI_RS23335

143. N-Acyl-L-amino-acid amidohydrolase (ALAAH)
   N-Acyl-L-amino acid + H2O <=> R total + H+ + L-2-Amino acid  (cytosol)
   Genes: WP_001277797.1

144. 6-carboxyhexanoate-CoA ligase (CHCOAL), EC 6.2.1.14
   ATP + CoA + Pimelate => AMP + Pimeloyl-CoA + Diphosphate  (cytosol)

145. diacylglycerol kinase (n-C12:0) (DAGK120), EC 2.7.1.107
   1,2-Diacyl-sn-glycerol (didodecanoyl, n-C12:0) + ATP => ADP + H+ + 1,2-didodecanoyl-sn-glycerol 3-phosphate  (cytosol)
   Genes: A1SI_RS24050 or WP_000002899.1

146. diacylglycerol kinase (n-C14:0) (DAGK140), EC 2.7.1.107
   1,2-Diacyl-sn-glycerol (ditetradecanoyl, n-C14:0) + ATP => ADP + H+ + 1,2-ditetradecanoyl-sn-glycerol 3-phosphate  (cytosol)
   Genes: WP_000002899.1 or A1SI_RS24050

147. diacylglycerol kinase (n-C14:1) (DAGK141), EC 2.7.1.107
   1,2-Diacyl-sn-glycerol (ditetradec-7-enoyl, n-C14:1) + ATP => ADP + H+ + 1,2-ditetradec-7-enoyl-sn-glycerol 3-phosphate  (cytosol)
   Genes: WP_000002899.1 or A1SI_RS24050

148. diacylglycerol kinase (n-C16:0) (DAGK160), EC 2.7.1.107
   1,2-Diacyl-sn-glycerol (dihexadecanoyl, n-C16:0) + ATP => ADP + H+ + 1,2-dihexadecanoyl-sn-glycerol 3-phosphate  (cytosol)
   Genes: WP_000002899.1 or A1SI_RS24050

149. diacylglycerol kinase (n-C16:1) (DAGK161), EC 2.7.1.107
   1,2-Diacyl-sn-glycerol (dihexadec-9-enoyl, n-C16:1) + ATP => ADP + H+ + 1,2-dihexadec-9-enoyl-sn-glycerol 3-phosphate  (cytosol)
   Genes: WP_000002899.1 or A1SI_RS24050

150. diacylglycerol kinase (n-C18:0) (DAGK180), EC 2.7.1.107
   1,2-Diacyl-sn-glycerol (dioctadecanoyl, n-C18:0) + ATP => ADP + H+ + 1,2-dioctadecanoyl-sn-glycerol 3-phosphate  (cytosol)
   Genes: A1SI_RS24050 or WP_000002899.1

151. diacylglycerol kinase (n-C18:1) (DAGK181), EC 2.7.1.107
   1,2-Diacyl-sn-glycerol (dioctadec-11-enoyl, n-C18:1) + ATP => ADP + H+ + 1,2-dioctadec-11-enoyl-sn-glycerol 3-phosphate  (cytosol)
   Genes: WP_000002899.1 or A1SI_RS24050

152. Ethanolamine-Phosphate Cytidylyltransferase (EPCTX), EC 2.7.7.14
   (2-Aminoethyl)phosphonate + CTP + H+ => CMP-2-aminoethylphosphonate + Diphosphate  (cytosol)
   Genes: A1SI_RS17840

153. Glycerophosphodiester Phosphodiesterase (Glycerophosphocholine) (GPDDA1), EC 3.1.4.2, 3.1.4.46
   sn-Glycero-3-phosphocholine + H2O => Choline + Glycerol 3-phosphate + H+  (cytosol)
   Genes: (WP_000073603.1 or WP_000779076.1 or A1SI_RS02705) or A1SI_RS09455

154. Choline dehydrogenase (NADP) (CHOLDH)
   Choline + NADP+ <=> betaine aldehyde + H+ + NADPH  (cytosol)
   Genes: WP_000737377.1 or WP_000645197.1 or A1SI_RS22795 or A1SI_RS14360 or A1SI_RS01945 or A1SI_RS00500 or WP_001288714.1 or A1SI_RS19120 or WP_001555771.1 or WP_001058819.1 or A1SI_RS13255 or WP_000234743.1 or A1SI_RS17680

155. Phosphatidylcholine:Sterol O-Acyltransferase (HMR_0634), EC 2.3.1.43
   cholesterol + Phosphatidylcholine => lysophosphatidylcholine + cholesterol ester  (cytosol)
   Genes: WP_000524959.1 or WP_000638121.1 or A1SI_RS17260

156. Lysolecithin 2,3-acylmutase (LPCHOL23AM)
   2-Acyl-Sn-Glycero-3-Phosphocholine <=> lysophosphatidylcholine  (cytosol)
   Genes: WP_000071137.1 or A1SI_RS04230

157. anteisoheptadecanoyl-Diacylglycerol kinase (IAHDGK), EC 2.7.1.107
   1,2-Dianteisoheptadecanoyl-sn-glycerol + ATP => ADP + H+ + 1,2-dianteisoheptadecanoyl-sn-glycerol 3-phosphate (14-methyl-hexadecanoyl, anteiso-C17)  (cytosol)
   Genes: A1SI_RS24050 or WP_000002899.1

158. anteisopentadecanoyl-Diacylglycerol kinase (IAPDGK), EC 2.7.1.107
   1,2-Dianteisopentadecanoyl-sn-glycerol + ATP => ADP + H+ + 1,2-dianteisopentadecanoyl-sn-glycerol 3-phosphate (12-methyl-tetradecanoyl, anteiso-C15)  (cytosol)
   Genes: WP_000002899.1 or A1SI_RS24050

159. isoheptadecanoyl-Diacylglycerol kinase (IHDGK), EC 2.7.1.107
   1,2-Diisoheptadecanoyl-sn-glycerol + ATP => ADP + H+ + 1,2-diisoheptadecanoyl-sn-glycerol 3-phosphate (15-methyl-hexadecanoyl, iso-C17)  (cytosol)
   Genes: A1SI_RS24050 or WP_000002899.1

160. isohexadecanoyl-Diacylglycerol kinase (IHXDGK), EC 2.7.1.107
   1,2-Diisohexadecanoyl-sn-glycerol + ATP => ADP + H+ + 1,2-diisohexadecanoyl-sn-glycerol 3-phosphate (14-methyl-pentadecanoyl, iso-C16)  (cytosol)
   Genes: WP_000002899.1 or A1SI_RS24050

161. isopentadecanoyl-Diacylglycerol kinase (IPDGK), EC 2.7.1.107
   1,2-Diisopentadecanoyl-sn-glycerol + ATP => ADP + H+ + 1,2-diisopentadecanoyl-sn-glycerol 3-phosphate (13-methyl-tetradecanoyl, iso-C15)  (cytosol)
   Genes: WP_000002899.1 or A1SI_RS24050

162. isotetradecanoyl-Diacylglycerol kinase (ITDGK), EC 2.7.1.107
   1,2-Diisotetradecanoyl-sn-glycerol + ATP => ADP + H+ + 1,2-diisotetradecanoyl-sn-glycerol 3-phosphate (12-methyl-tridecanoyl, iso-C14)  (cytosol)
   Genes: A1SI_RS24050 or WP_000002899.1

163. Lysophospholipase L1 (2-acylglycerophosphoethanolamine, n-C12:0) (LPLIPAL1E120), EC 3.1.1.5
   1-Acyl-sn-glycero-3-phosphoethanolamine (n-C12:0) + H2O => laurate + sn-Glycero-3-phosphoethanolamine + H+  (cytosol)
   Genes: WP_000487668.1 or A1SI_RS00820

164. Glycerophosphodiester phosphodiesterase (Glycerophosphoethanolamine) (GPDDA2), EC 3.1.4.46
   sn-Glycero-3-phosphoethanolamine + H2O => Ethanolamine + Glycerol 3-phosphate + H+  (cytosol)
   Genes: (A1SI_RS02705 or WP_000779076.1 or WP_000073603.1) or A1SI_RS09455

165. Lysophospholipase L1 (2-acylglycerophosphoethanolamine, n-C14:0) (LPLIPAL1E140), EC 3.1.1.5
   1-Acyl-sn-glycero-3-phosphoethanolamine (n-C14:0) + H2O => sn-Glycero-3-phosphoethanolamine + H+ + tetradecanoate (n-C14:0)  (cytosol)
   Genes: WP_000487668.1 or A1SI_RS00820

166. Lysophospholipase L1 (2-acylglycerophosphoethanolamine, n-C14:1) (LPLIPAL1E141), EC 3.1.1.5
   1-Acyl-sn-glycero-3-phosphoethanolamine (n-C14:1) + H2O => sn-Glycero-3-phosphoethanolamine + H+ + tetradecenoate (n-C14:1)  (cytosol)
   Genes: A1SI_RS00820 or WP_000487668.1

167. Lysophospholipase L1 (2-acylglycerophosphoethanolamine, n-C16:0) (LPLIPAL1E160), EC 3.1.1.5
   1-Acyl-sn-glycero-3-phosphoethanolamine (n-C16:0) + H2O => sn-Glycero-3-phosphoethanolamine + H+ + Hexadecanoate (n-C16:0)  (cytosol)
   Genes: A1SI_RS00820 or WP_000487668.1

168. Lysophospholipase L1 (2-acylglycerophosphoethanolamine, n-C16:1) (LPLIPAL1E161), EC 3.1.1.5
   1-Acyl-sn-glycero-3-phosphoethanolamine (n-C16:1) + H2O => sn-Glycero-3-phosphoethanolamine + H+ + Hexadecenoate (n-C16:1)  (cytosol)
   Genes: WP_000487668.1 or A1SI_RS00820

169. Lysophospholipase L1 (2-acylglycerophosphoethanolamine, n-C18:0) (LPLIPAL1E180), EC 3.1.1.5
   1-Acyl-sn-glycero-3-phosphoethanolamine (n-C18:0) + H2O => sn-Glycero-3-phosphoethanolamine + H+ + octadecanoate (n-C18:0)  (cytosol)
   Genes: WP_000487668.1 or A1SI_RS00820

170. Lysophospholipase L1 (2-acylglycerophosphoethanolamine, n-C18:1) (LPLIPAL1E181), EC 3.1.1.5
   1-Acyl-sn-glycero-3-phosphoethanolamine (n-C18:1) + H2O => sn-Glycero-3-phosphoethanolamine + H+ + octadecenoate (n-C18:1)  (cytosol)
   Genes: WP_000487668.1 or A1SI_RS00820

171. Lysophospholipase L1 (2-acylglycerophosphoglycerol, n-C12:0) (LPLIPAL1G120), EC 3.1.1.5
   1-Acyl-sn-glycero-3-phosphoglycerol (n-C12:0) + H2O => laurate + Glycerophosphoglycerol + H+  (cytosol)
   Genes: A1SI_RS00820 or WP_000487668.1

172. Glycerophosphodiester phosphodiesterase (Glycerophosphoglycerol) (GPDDA4), EC 3.1.4.46
   Glycerophosphoglycerol + H2O => Glycerol 3-phosphate + Glycerol + H+  (cytosol)
   Genes: (A1SI_RS02705 or WP_000073603.1 or WP_000779076.1) or A1SI_RS09455

173. Lysophospholipase L1 (2-acylglycerophosphoglycerol, n-C14:0) (LPLIPAL1G140), EC 3.1.1.5
   1-Acyl-sn-glycero-3-phosphoglycerol (n-C14:0) + H2O => Glycerophosphoglycerol + H+ + tetradecanoate (n-C14:0)  (cytosol)
   Genes: WP_000487668.1 or A1SI_RS00820

174. Lysophospholipase L1 (2-acylglycerophosphoglycerol, n-C14:1) (LPLIPAL1G141), EC 3.1.1.5
   1-Acyl-sn-glycero-3-phosphoglycerol (n-C14:1) + H2O => Glycerophosphoglycerol + H+ + tetradecenoate (n-C14:1)  (cytosol)
   Genes: A1SI_RS00820 or WP_000487668.1

175. Lysophospholipase L1 (2-acylglycerophosphoglycerol, n-C16:0) (LPLIPAL1G160), EC 3.1.1.5
   1-Acyl-sn-glycero-3-phosphoglycerol (n-C16:0) + H2O => Glycerophosphoglycerol + H+ + Hexadecanoate (n-C16:0)  (cytosol)
   Genes: WP_000487668.1 or A1SI_RS00820

176. Lysophospholipase L1 (2-acylglycerophosphoglycerol, n-C16:1) (LPLIPAL1G161), EC 3.1.1.5
   1-Acyl-sn-glycero-3-phosphoglycerol (n-C16:1) + H2O => Glycerophosphoglycerol + H+ + Hexadecenoate (n-C16:1)  (cytosol)
   Genes: A1SI_RS00820 or WP_000487668.1

177. Lysophospholipase L1 (2-acylglycerophosphoglycerol, n-C18:0) (LPLIPAL1G180), EC 3.1.1.5
   1-Acyl-sn-glycero-3-phosphoglycerol (n-C18:0) + H2O => Glycerophosphoglycerol + H+ + octadecanoate (n-C18:0)  (cytosol)
   Genes: A1SI_RS00820 or WP_000487668.1

178. Lysophospholipase L1 (2-acylglycerophosphoglycerol, n-C18:1) (LPLIPAL1G181), EC 3.1.1.5
   1-Acyl-sn-glycero-3-phosphoglycerol (n-C18:1) + H2O => Glycerophosphoglycerol + H+ + octadecenoate (n-C18:1)  (cytosol)
   Genes: A1SI_RS00820 or WP_000487668.1

179. Lysophospholipase L2 (2-acylglycerophosphotidate, n-C12:0) (LPLIPAL2A120), EC 3.1.1.5
   2-dodecanoyl-sn-glycerol 3-phosphate + H2O => laurate + Glycerol 3-phosphate + 2 H+  (cytosol)
   Genes: A1SI_RS00820 or WP_000487668.1

180. Lysophospholipase L2 (2-acylglycerophosphotidate, n-C14:0) (LPLIPAL2A140), EC 3.1.1.5
   2-tetradecanoyl-sn-glycerol 3-phosphate + H2O => Glycerol 3-phosphate + 2 H+ + tetradecanoate (n-C14:0)  (cytosol)
   Genes: A1SI_RS00820 or WP_000487668.1

181. Lysophospholipase L2 (2-acylglycerophosphotidate, n-C14:1) (LPLIPAL2A141), EC 3.1.1.5
   2-tetradec-7-enoyl-sn-glycerol 3-phosphate + H2O => Glycerol 3-phosphate + 2 H+ + tetradecenoate (n-C14:1)  (cytosol)
   Genes: WP_000487668.1 or A1SI_RS00820

182. Lysophospholipase L2 (2-acylglycerophosphotidate, n-C16:0) (LPLIPAL2A160), EC 3.1.1.5
   2-hexadecanoyl-sn-glycerol 3-phosphate + H2O => Glycerol 3-phosphate + 2 H+ + Hexadecanoate (n-C16:0)  (cytosol)
   Genes: WP_000487668.1 or A1SI_RS00820

183. Lysophospholipase L2 (2-acylglycerophosphotidate, n-C16:1) (LPLIPAL2A161), EC 3.1.1.5
   2-hexadec-9-enoyl-sn-glycerol 3-phosphate + H2O => Glycerol 3-phosphate + 2 H+ + Hexadecenoate (n-C16:1)  (cytosol)
   Genes: A1SI_RS00820 or WP_000487668.1

184. Lysophospholipase L2 (2-acylglycerophosphotidate, n-C18:0) (LPLIPAL2A180), EC 3.1.1.5
   2-octadecanoyl-sn-glycerol 3-phosphate + H2O => Glycerol 3-phosphate + 2 H+ + octadecanoate (n-C18:0)  (cytosol)
   Genes: A1SI_RS00820 or WP_000487668.1

185. Lysophospholipase L2 (2-acylglycerophosphotidate, n-C18:1) (LPLIPAL2A181), EC 3.1.1.5
   2-octadec-11-enoyl-sn-glycerol 3-phosphate + H2O => Glycerol 3-phosphate + 2 H+ + octadecenoate (n-C18:1)  (cytosol)
   Genes: WP_000487668.1 or A1SI_RS00820

186. Lysophospholipase L2 (2-acylglycerophosphoethanolamine, n-C12:0) (LPLIPAL2E120), EC 3.1.1.5
   2-Acyl-sn-glycero-3-phosphoethanolamine (n-C12:0) + H2O => laurate + sn-Glycero-3-phosphoethanolamine + H+  (cytosol)
   Genes: WP_000487668.1 or A1SI_RS00820

187. Lysophospholipase L2 (2-acylglycerophosphoethanolamine, n-C14:0) (LPLIPAL2E140), EC 3.1.1.5
   2-Acyl-sn-glycero-3-phosphoethanolamine (n-C14:0) + H2O => sn-Glycero-3-phosphoethanolamine + H+ + tetradecanoate (n-C14:0)  (cytosol)
   Genes: WP_000487668.1 or A1SI_RS00820

188. Lysophospholipase L2 (2-acylglycerophosphoethanolamine, n-C14:1) (LPLIPAL2E141), EC 3.1.1.5
   2-Acyl-sn-glycero-3-phosphoethanolamine (n-C14:1) + H2O => sn-Glycero-3-phosphoethanolamine + H+ + tetradecenoate (n-C14:1)  (cytosol)
   Genes: A1SI_RS00820 or WP_000487668.1

189. Lysophospholipase L2 (2-acylglycerophosphoethanolamine, n-C16:0) (LPLIPAL2E160), EC 3.1.1.5
   2-Acyl-sn-glycero-3-phosphoethanolamine (n-C16:0) + H2O => sn-Glycero-3-phosphoethanolamine + H+ + Hexadecanoate (n-C16:0)  (cytosol)
   Genes: A1SI_RS00820 or WP_000487668.1

190. Lysophospholipase L2 (2-acylglycerophosphoethanolamine, n-C16:1) (LPLIPAL2E161), EC 3.1.1.5
   2-Acyl-sn-glycero-3-phosphoethanolamine (n-C16:1) + H2O => sn-Glycero-3-phosphoethanolamine + H+ + Hexadecenoate (n-C16:1)  (cytosol)
   Genes: A1SI_RS00820 or WP_000487668.1

191. Lysophospholipase L2 (2-acylglycerophosphoethanolamine, n-C18:0) (LPLIPAL2E180), EC 3.1.1.5
   2-Acyl-sn-glycero-3-phosphoethanolamine (n-C18:0) + H2O => sn-Glycero-3-phosphoethanolamine + H+ + octadecanoate (n-C18:0)  (cytosol)
   Genes: WP_000487668.1 or A1SI_RS00820

192. Lysophospholipase L2 (2-acylglycerophosphoethanolamine, n-C18:1) (LPLIPAL2E181), EC 3.1.1.5
   2-Acyl-sn-glycero-3-phosphoethanolamine (n-C18:1) + H2O => sn-Glycero-3-phosphoethanolamine + H+ + octadecenoate (n-C18:1)  (cytosol)
   Genes: WP_000487668.1 or A1SI_RS00820

193. Lysophospholipase L2 (2-acylglycerophosphoglycerol, n-C12:0) (LPLIPAL2G120), EC 3.1.1.5
   2-Acyl-sn-glycero-3-phosphoglycerol (n-C12:0) + H2O => laurate + Glycerophosphoglycerol + H+  (cytosol)
   Genes: A1SI_RS00820 or WP_000487668.1

194. Lysophospholipase L2 (2-acylglycerophosphoglycerol, n-C14:0) (LPLIPAL2G140), EC 3.1.1.5
   2-Acyl-sn-glycero-3-phosphoglycerol (n-C14:0) + H2O => Glycerophosphoglycerol + H+ + tetradecanoate (n-C14:0)  (cytosol)
   Genes: WP_000487668.1 or A1SI_RS00820

195. Lysophospholipase L2 (2-acylglycerophosphoglycerol, n-C14:1) (LPLIPAL2G141), EC 3.1.1.5
   2-Acyl-sn-glycero-3-phosphoglycerol (n-C14:1) + H2O => Glycerophosphoglycerol + H+ + tetradecenoate (n-C14:1)  (cytosol)
   Genes: A1SI_RS00820 or WP_000487668.1

196. Lysophospholipase L2 (2-acylglycerophosphoglycerol, n-C16:0) (LPLIPAL2G160), EC 3.1.1.5
   2-Acyl-sn-glycero-3-phosphoglycerol (n-C16:0) + H2O => Glycerophosphoglycerol + H+ + Hexadecanoate (n-C16:0)  (cytosol)
   Genes: A1SI_RS00820 or WP_000487668.1

197. Lysophospholipase L2 (2-acylglycerophosphoglycerol, n-C16:1) (LPLIPAL2G161), EC 3.1.1.5
   2-Acyl-sn-glycero-3-phosphoglycerol (n-C16:1) + H2O => Glycerophosphoglycerol + H+ + Hexadecenoate (n-C16:1)  (cytosol)
   Genes: WP_000487668.1 or A1SI_RS00820

198. Lysophospholipase L2 (2-acylglycerophosphoglycerol, n-C18:0) (LPLIPAL2G180), EC 3.1.1.5
   2-Acyl-sn-glycero-3-phosphoglycerol (n-C18:0) + H2O => Glycerophosphoglycerol + H+ + octadecanoate (n-C18:0)  (cytosol)
   Genes: A1SI_RS00820 or WP_000487668.1

199. Lysophospholipase L2 (2-acylglycerophosphoglycerol, n-C18:1) (LPLIPAL2G181), EC 3.1.1.5
   2-Acyl-sn-glycero-3-phosphoglycerol (n-C18:1) + H2O => Glycerophosphoglycerol + H+ + octadecenoate (n-C18:1)  (cytosol)
   Genes: WP_000487668.1 or A1SI_RS00820

200. Serine-phosphoethanolamine ethanolaminephosphohydrolase (SERPEAPH)
   H2O + Serine phosphoethanolamine <=> O-phosphonatoethanaminium(1-) + H+ + L-serine  (cytosol)
   Genes: A1SI_RS04885

201. Phosphoethanolamine Cytidyltransferase (PETHCT), EC 2.7.7.14
   CTP + O-phosphonatoethanaminium(1-) + H+ => CDP-ethanolamine(1-) + Diphosphate  (cytosol)
   Genes: A1SI_RS17840

202. Alkyl Acylglycerol Phosphoethanolamine Transferase (AGLPET)
   1-alkyl 2-acylglycerol + CDP-ethanolamine(1-) + H+ => 1-alkyl 2-acylglycerol 3-phosphoethanolamine + CMP + H2O  (cytosol)
   Genes: WP_000964131.1 or A1SI_RS21030

203. S-Adenosyl-L-Methionine:Ethanolamine-Phosphate N-Methyltransferase (r0480), EC 2.1.1.103
   S-Adenosyl-L-methionine + O-phosphonatoethanaminium(1-) <=> N-methylethanolaminium phosphate(1-) + S-Adenosyl-L-homocysteine + H+  (cytosol)
   Genes: WP_000139094.1

204. CTP:N-methylethanolamine-phosphate cytidylyltransferase (MEAPCT)
   N-methylethanolaminium phosphate(1-) + CTP + H+ <=> CDP-N-methylethanolamine + Diphosphate  (cytosol)
   Genes: WP_000246149.1 or A1SI_RS06510